De Novo Triacylglycerol Biosynthesis TG(20:3(5Z,8Z,11Z)/22:2(13Z,16Z)/22:2(13Z,16Z)) (SMP0091942, PW092963)

Organism: Rattus norvegicus
Category: Metabolic

Summary
A triglyceride (TG, triacylglycerol, TAG, or triacylglyceride) is an ester derived from glycerol and three fatty acids. Triglycerides are the main constituents of body fat in humans and other animals, as well as vegetable fat. They are also present in the blood to enable the bidirectional transference of adipose fat and blood glucose from the liver, and are a major component of human skin oils (Wikipedia). De novo biosynthesis of triglycerides is also known as the phosphatidic acid pathway, and it is mainly associated with the liver and adipose tissue. All membrane-localized enzymes are coloured dark green in the image. First, dihydroxyacetone phosphate (or glycerone phosphate) from glycolysis is used by the cytosolic enzyme glycerol-3-phosphate dehydrogenase [NAD(+)] to synthesize sn-glycerol 3-phosphate. Second, the mitochondrial outer membrane enzyme glycerol-3-phosphate acyltransferase esterifies an acyl-group to the sn-1 position of sn-glycerol 3-phosphate to form 1-acyl-sn-glycerol 3-phosphate (lysophosphatidic acid or LPA). The next three steps are localized to the endoplasmic reticulum membrane. The enzyme 1-acyl-sn-glycerol-3-phosphate acyltransferase converts LPA into phosphatidic acid (1,2-diacyl-sn-glycerol 3-phosphate) by esterifying an acyl-group to the sn-2 position of the glycerol backbone. Next, magnesium-dependent phosphatidate phosphatase catalyzes the conversion of phosphatidic acid into diacylglycerol. Last, the enzyme diacylglycerol O-acyltransferase synthesizes triacylglycerol from diacylglycerol and a fatty acyl-CoA.

Proteins
Glycerol-3-phosphate dehydrogenase [NAD(+)] (Gpd1l, D3ZAP9); Glycerol-3-phosphate acyltransferase 2, mitochondrial (Gpat2, D3ZI76); 1-acylglycerol-3-phosphate O-acyltransferase 1; Lipin 2; Diacylglycerol O-acyltransferase 1 (Dgat1, Q9ERM3)

Metabolites
Coenzyme A; DG(20:3(5Z,8Z,11Z)/22:2(13Z,16Z)/0:0); Dihydroxyacetone phosphate; Docosadienoyl-CoA; Glycerol 3-phosphate; Hydrogen Ion; LPA(20:3(5Z,8Z,11Z)/0:0); Meadoyl-CoA; NAD; NADH; PA(20:3(5Z,8Z,11Z)/22:2(13Z,16Z)); Phosphate; TG(20:3(5Z,8Z,11Z)/22:2(13Z,16Z)/22:2(13Z,16Z)); Water

Steps
1. NADH + Dihydroxyacetone phosphate + Hydrogen Ion => NAD + Glycerol 3-phosphate; enzyme: Glycerol-3-phosphate dehydrogenase [NAD(+)], cytoplasmic (Gpd1l)
2. Meadoyl-CoA + Glycerol 3-phosphate => Coenzyme A + LPA(20:3(5Z,8Z,11Z)/0:0); enzyme: Glycerol-3-phosphate acyltransferase 2, mitochondrial (Gpat2)
3. Transport: LPA(20:3(5Z,8Z,11Z)/0:0) [Mitochondrial Outer Membrane] => LPA(20:3(5Z,8Z,11Z)/0:0) [Endoplasmic Reticulum Membrane]
4. LPA(20:3(5Z,8Z,11Z)/0:0) + Docosadienoyl-CoA => Coenzyme A + PA(20:3(5Z,8Z,11Z)/22:2(13Z,16Z)); enzyme: 1-acylglycerol-3-phosphate O-acyltransferase 1
5. Water + PA(20:3(5Z,8Z,11Z)/22:2(13Z,16Z)) => DG(20:3(5Z,8Z,11Z)/22:2(13Z,16Z)/0:0) + Phosphate; enzyme: Lipin 2
6. DG(20:3(5Z,8Z,11Z)/22:2(13Z,16Z)/0:0) + Docosadienoyl-CoA => Coenzyme A + TG(20:3(5Z,8Z,11Z)/22:2(13Z,16Z)/22:2(13Z,16Z)); enzyme: Diacylglycerol O-acyltransferase (Dgat1)

Linked pathways
Glycolysis via Dihydroxyacetone phosphate